One subsystem of bin29.mdl (vicru93/Community-scale-metabolic-modelling-in-AD), a genome-scale metabolic model of an organism or community that the file does not name: 7 reactions and 5 genes.
The model file names no subsystems; reactions are grouped by the subsystem or pathway that their identifiers have in BiGG, VMH, KEGG or MetaCyc, so a group may be only a fragment of its pathway.

1. acyl-[acyl-carrier-protein] synthetase  (n-C16:1), EC 6.2.1.20
   ATP + ACP + hexadecenoate => PPi + AMP + 2 H+ + Hexadecenoyl-ACP  (cytosol)
   Genes: bin29_SPAdes_re-assembly_contigs.fa_assembly.RAST.CDS.20 and bin29_SPAdes_re-assembly_contigs.fa_assembly.RAST.CDS.20_mRNA

2. 3-hydroxyacyl-[acyl-carrier-protein] dehydratase (n-C12:1), EC 4.2.1.61
   (R)-3-hydroxy-cis-dodec-5-enoyl-[acyl-carrier protein] <=> H2O + trans-3-cis-5-dodecenoyl-[acyl-carrier protein]  (cytosol)
   Genes: bin29_SPAdes_re-assembly_contigs.fa_assembly.RAST.CDS.1046 and bin29_SPAdes_re-assembly_contigs.fa_assembly.RAST.CDS.1046_mRNA

3. laurate-[acyl-carrier-protein] ligase, EC 6.2.1.20
   ATP + ddca + ACP => PPi + AMP + H+ + Dodecanoyl-ACP  (cytosol)
   Genes: bin29_SPAdes_re-assembly_contigs.fa_assembly.RAST.CDS.20 and bin29_SPAdes_re-assembly_contigs.fa_assembly.RAST.CDS.20_mRNA

4. 3-hydroxyacyl-[acyl-carrier-protein] dehydratase (n-C18:0), EC 4.2.1.61
   R-3-Hydroxyoctadecanoyl-acyl-carrierprotein- <=> H2O + trans-octadec-2-enoyl-[acyl-carrier protein]  (cytosol)
   Genes: bin29_SPAdes_re-assembly_contigs.fa_assembly.RAST.CDS.1046 and bin29_SPAdes_re-assembly_contigs.fa_assembly.RAST.CDS.1046_mRNA

5. enoyl-[acyl-carrier-protein] reductase (NADH) (n-C18:0), EC 1.3.1.9
   NADH + H+ + trans-octadec-2-enoyl-[acyl-carrier protein] <=> NAD + Octadecanoyl-ACP  (cytosol)
   Genes: bin29_SPAdes_re-assembly_contigs.fa_assembly.RAST.CDS.17

6. acyl-[acyl-carrier-protein] synthetase  (n-C14:1), EC 6.2.1.20
   ATP + ACP + tetradecenoate => PPi + AMP + 2 H+ + Tetradecenoyl-ACP  (cytosol)
   Genes: bin29_SPAdes_re-assembly_contigs.fa_assembly.RAST.CDS.20 and bin29_SPAdes_re-assembly_contigs.fa_assembly.RAST.CDS.20_mRNA

7. 3-hydroxyacyl-[acyl-carrier-protein] dehydratase (n-C14:1), EC 4.2.1.61
   (R)-3-hydroxy-cis-myristol-7-eoyl-[acyl-carrier protein] <=> H2O + trans-3-cis-7-myristoleoyl-[acyl-carrier protein]  (cytosol)
   Genes: bin29_SPAdes_re-assembly_contigs.fa_assembly.RAST.CDS.1046 and bin29_SPAdes_re-assembly_contigs.fa_assembly.RAST.CDS.1046_mRNA

Subsystem: Cell Envelope Biosynthesis